Cardiolipin Biosynthesis CL(i-16:0/a-17:0/i-19:0/23:0) (PW375116)

Organism: Homo sapiens
Category: Metabolic

Reactions among these elements:
1. Dihydroxyacetone phosphate + NADH => Glycerol 3-phosphate + NAD; catalyst: Glycerol-3-phosphate dehydrogenase [NAD(+)], cytoplasmic (GPD1)

Proteins:
Glycerol-3-phosphate dehydrogenase [NAD(+)], cytoplasmic (GPD1, P21695); 1-Acyl-sn-glycerol-3-phosphate acyltransferase epsilon (AGPAT5, Q9NUQ2); Phosphatidate cytidylyltransferase 2 (CDS2, O95674); CDP-diacylglycerol--glycerol-3-phosphate 3-phosphatidyltransferase, mitochondrial (PGS1, Q32NB8); Phosphatidylglycerophosphatase and protein-tyrosine phosphatase 1 (PTPMT1, Q8WUK0); Cardiolipin synthase (CRLS1, Q9UJA2); Glycerol-3-phosphate acyltransferase

Genes in the diagram:
GPAM

Metabolites:
Anteisoheptadecanoyl-CoA; CDP-DG(i-16:0/a-17:0); Coenzyme A; Cytidine monophosphate; Cytidine triphosphate; Dihydroxyacetone phosphate; Glycerol 3-phosphate; Hydrogen Ion; Isohexadecanoyl-CoA; NAD; NADH; PG(16:0/16:0); Phosphate; Pyrophosphate; Water

Description:
Cardiolipin (CL) is an important component of the inner mitochondrial membrane where it constitutes about 20% of the total lipid composition. It is essential for the optimal function of numerous enzymes that are involved in mitochondrial energy metabolism (Wikipedia). Cardiolipin biosynthesis occurs mainly in the mitochondria, but there also exists an alternative synthesis route for CDP-diacylglycerol that takes place in the endoplasmic reticulum. This second route may supplement this pathway. All membrane-localized enzymes are coloured dark green in the image. First, dihydroxyacetone phosphate (or glycerone phosphate) from glycolysis is used by the cytosolic enzyme glycerol-3-phosphate dehydrogenase [NAD(+)] to synthesize sn-glycerol 3-phosphate. Second, the mitochondrial outer membrane enzyme glycerol-3-phosphate acyltransferase esterifies an acyl-group to the sn-1 position of sn-glycerol 3-phosphate to form 1-acyl-sn-glycerol 3-phosphate (lysophosphatidic acid or LPA). Third, the enzyme 1-acyl-sn-glycerol-3-phosphate acyltransferase converts LPA into phosphatidic acid (PA or 1,2-diacyl-sn-glycerol 3-phosphate) by esterifying an acyl-group to the sn-2 position of the glycerol backbone. PA is then transferred to the inner mitochondrial membrane to continue cardiolipin synthesis. Fourth, magnesium-dependent phosphatidate cytidylyltransferase catalyzes the conversion of PA into CDP-diacylglycerol. Fifth, CDP-diacylglycerol--glycerol-3-phosphate 3-phosphatidyltransferase synthesizes phosphatidylglycerophosphate (PGP). Sixth, phosphatidylglycerophosphatase and protein-tyrosine phosphatase dephosphorylates PGP to form phosphatidylglycerol (PG). Last, cardiolipin synthase catalyzes the synthesis of cardiolipin by transferring a phosphatidyl group from a second CDP-diacylglycerol to PG. It requires a divalent metal cation cofactor.

References:
PMID 16678169, PMID 21173190, PMID 22409430, PMID 16460752